A KEGG organism pathway
Organism: Methylophaga pinxianii (Prokaryotes > Bacteria > other Gammaproteobacteria > Methylophaga) (part 4 of 6)
Genes are placed on KEGG's reference pathway by orthology. The organism may not use every step.

## Reaction sequence 57 (genes listed for only part of it)
(4) 4-(Cytidine 5'-diphospho)-2-C-methyl-D-erythritol <=> 2-Phospho-4-(cytidine 5'-diphospho)-2-C-methyl-D-erythritol. 4-(Cytidine 5'-diphospho)-2-C-methyl-D-erythritol + ATP <=> 2-Phospho-4-(cytidine 5'-diphospho)-2-C-methyl-D-erythritol + ADP (R05634, EC 2.7.1.148). Catalysed by 4-diphosphocytidyl-2-C-methyl-D-erythritol kinase: ispE (LGT42_000560).
(5) 2-Phospho-4-(cytidine 5'-diphospho)-2-C-methyl-D-erythritol <=> 2-C-Methyl-D-erythritol 2,4-cyclodiphosphate. 2-Phospho-4-(cytidine 5'-diphospho)-2-C-methyl-D-erythritol <=> 2-C-Methyl-D-erythritol 2,4-cyclodiphosphate + CMP (R05637, EC 4.6.1.12). Catalysed by 2-C-methyl-D-erythritol 2,4-cyclodiphosphate synthase: ispF (LGT42_010500).
(6) 2-C-Methyl-D-erythritol 2,4-cyclodiphosphate <=> 1-Hydroxy-2-methyl-2-butenyl 4-diphosphate. 2-C-Methyl-D-erythritol 2,4-cyclodiphosphate + 2 Reduced ferredoxin <=> 1-Hydroxy-2-methyl-2-butenyl 4-diphosphate + H2O + 2 Oxidized ferredoxin (R08689, EC 1.17.7.1). Catalysed by (E)-4-hydroxy-3-methylbut-2-enyl-diphosphate synthase: ispG (LGT42_006860). Alternatively: 1-Hydroxy-2-methyl-2-butenyl 4-diphosphate + H2O + Oxidized flavodoxin <=> 2-C-Methyl-D-erythritol 2,4-cyclodiphosphate + Reduced flavodoxin (R10859, EC 1.17.7.3). Catalysed by (E)-4-hydroxy-3-methylbut-2-enyl-diphosphate synthase: ispG.
(7) 1-Hydroxy-2-methyl-2-butenyl 4-diphosphate <=> Isopentenyl diphosphate. 1-Hydroxy-2-methyl-2-butenyl 4-diphosphate + 2 Reduced ferredoxin + 2 H+ <=> Isopentenyl diphosphate + 2 Oxidized ferredoxin + H2O (R05884, EC 1.17.7.4). Catalysed by 4-hydroxy-3-methylbut-2-en-1-yl diphosphate reductase: ispH (LGT42_008190).
(8) Isopentenyl diphosphate <=> Dimethylallyl diphosphate. Reaction R01123. No gene is listed for this step.

## Reaction sequence 58
(1) L-Glutamine <=> Carbamoyl phosphate. 2 ATP + L-Glutamine + HCO3- + H2O <=> 2 ADP + Orthophosphate + L-Glutamate + Carbamoyl phosphate (R00575, EC 6.3.5.5). Catalysed by carbamoyl-phosphate synthase large subunit: carB (LGT42_005505); carbamoyl-phosphate synthase small subunit: carA (LGT42_005500).
(2) Carbamoyl phosphate <=> N-Carbamoyl-L-aspartate. Carbamoyl phosphate + L-Aspartate <=> Orthophosphate + N-Carbamoyl-L-aspartate (R01397, EC 2.1.3.2). Catalysed by aspartate carbamoyltransferase catalytic subunit: LGT42_001600.
(3) N-Carbamoyl-L-aspartate <=> (S)-Dihydroorotate. (S)-Dihydroorotate + H2O <=> N-Carbamoyl-L-aspartate (R01993, EC 3.5.2.3). Catalysed by dihydroorotase: LGT42_001595, pyrC (LGT42_008400).
(4) (S)-Dihydroorotate <=> Orotate. (S)-Dihydroorotate + Quinone <=> Orotate + Hydroquinone (R01868, EC 1.3.5.2). Catalysed by dihydroorotate dehydrogenase: LGT42_000385.
(5) Orotate + 5-Phospho-alpha-D-ribose 1-diphosphate <=> Orotidine 5'-phosphate. Orotidine 5'-phosphate + Diphosphate <=> Orotate + 5-Phospho-alpha-D-ribose 1-diphosphate (R01870, EC 2.4.2.10). Catalysed by orotate phosphoribosyltransferase: pyrE (LGT42_003530).
(6) Orotidine 5'-phosphate <=> UMP. Orotidine 5'-phosphate <=> UMP + CO2 (R00965, EC 4.1.1.23). Catalysed by orotidine-5'-phosphate decarboxylase: pyrF (LGT42_013900).

## Reaction sequence 59 (genes listed for only part of it)
(1) Oxaloacetate + Propanoyl-CoA <=> 2-Methylcitrate. 2-Methylcitrate + CoA <=> Propanoyl-CoA + Oxaloacetate + H2O (R00931, EC 2.3.3.5). Catalysed by 2-methylcitrate synthase: LGT42_005815.
(2) 2-Methylcitrate <=> 2-Methyl-trans-aconitate. Reaction R11263. No gene is listed for this step.
(3) 2-Methyl-trans-aconitate <=> (Z)-But-2-ene-1,2,3-tricarboxylate. Reaction R11264. No gene is listed for this step.
(4) (Z)-But-2-ene-1,2,3-tricarboxylate <=> (2S,3R)-3-Hydroxybutane-1,2,3-tricarboxylate. (2S,3R)-3-Hydroxybutane-1,2,3-tricarboxylate <=> (Z)-But-2-ene-1,2,3-tricarboxylate + H2O (R04425, EC 4.2.1.99). Catalysed by aconitate hydratase 2 / 2-methylisocitrate dehydratase: acnB.
(5) (2S,3R)-3-Hydroxybutane-1,2,3-tricarboxylate <=> Succinate. Reaction R00409. No gene is listed for this step.
(6) Succinate <=> Fumarate. Reaction R02164 (LGT42_010380, LGT42_010375, LGT42_010385), as in step 8 of reaction sequence 49.
(7) Fumarate <=> (S)-Malate. Reaction R01082 (LGT42_007135, LGT42_009510), as in step 9 of reaction sequence 49.
(8) (S)-Malate <=> Oxaloacetate. Reaction R00342 (LGT42_002640), as in step 2 of reaction sequence 48. Alternatively: Reaction R00361 (LGT42_007270), as in step 10 of reaction sequence 49.

## Reaction sequence 60 (genes listed for only part of it)
(1) Sulfur-carrier protein <=> Adenylyl-[sulfur-carrier protein]. Reaction R07459. No gene is listed for this step.
(2) Adenylyl-[sulfur-carrier protein] <=> Thiocarboxy-[sulfur-carrier protein]. Reaction R07461. No gene is listed for this step.
(3) New starting compound: L-Tyrosine <=> Iminoglycine. Reaction R10246. No gene is listed for this step.
(4) 1-Deoxy-D-xylulose 5-phosphate + Iminoglycine + Thiocarboxy-[sulfur-carrier protein] <=> 2-[(2R,5Z)-2-Carboxy-4-methylthiazol-5(2H)-ylidene]ethyl phosphate. 1-Deoxy-D-xylulose 5-phosphate + Iminoglycine + Thiocarboxy-[sulfur-carrier protein] <=> 2-[(2R,5Z)-2-Carboxy-4-methylthiazol-5(2H)-ylidene]ethyl phosphate + Sulfur-carrier protein + 2 H2O (R10247, EC 2.8.1.10). Catalysed by thiazole synthase: LGT42_008150.
(5) 2-[(2R,5Z)-2-Carboxy-4-methylthiazol-5(2H)-ylidene]ethyl phosphate <=> 2-(2-Carboxy-4-methylthiazol-5-yl)ethyl phosphate. Reaction R09977. No gene is listed for this step.
(6) New starting compound: Aminoimidazole ribotide <=> 4-Amino-2-methyl-5-(phosphooxymethyl)pyrimidine. Aminoimidazole ribotide + S-Adenosyl-L-methionine <=> 4-Amino-2-methyl-5-(phosphooxymethyl)pyrimidine + 5'-Deoxyadenosine + L-Methionine + Formate + CO (R03472, EC 4.1.99.17). Catalysed by phosphomethylpyrimidine synthase: thiC (LGT42_008135).
(7) 4-Amino-2-methyl-5-(phosphooxymethyl)pyrimidine <=> 4-Amino-5-hydroxymethyl-2-methylpyrimidine diphosphate. ATP + 4-Amino-2-methyl-5-(phosphooxymethyl)pyrimidine <=> ADP + 4-Amino-5-hydroxymethyl-2-methylpyrimidine diphosphate (R04509, EC 2.7.4.7). Catalysed by hydroxymethylpyrimidine kinase / phosphomethylpyrimidine kinase / thiamine-phosphate diphosphorylase: thiE (LGT42_008155).
(8) 4-Amino-5-hydroxymethyl-2-methylpyrimidine diphosphate + 2-(2-Carboxy-4-methylthiazol-5-yl)ethyl phosphate <=> Thiamin monophosphate. 4-Amino-5-hydroxymethyl-2-methylpyrimidine diphosphate + 2-(2-Carboxy-4-methylthiazol-5-yl)ethyl phosphate <=> Thiamin monophosphate + Diphosphate + CO2 (R10712, EC 2.5.1.3). Catalysed by hydroxymethylpyrimidine kinase / phosphomethylpyrimidine kinase / thiamine-phosphate diphosphorylase: thiE.
(9) Thiamin monophosphate <=> Thiamin diphosphate. ATP + Thiamin monophosphate <=> ADP + Thiamin diphosphate (R00617, EC 2.7.4.16). Catalysed by thiamine-monophosphate kinase: thiL (LGT42_013415).

## Reaction sequence 61 (genes listed for only part of it)
(1) Sedoheptulose 7-phosphate <=> D-glycero-beta-D-manno-Heptose 7-phosphate (R05645, EC 5.3.1.28). Catalysed by D-sedoheptulose 7-phosphate isomerase: LGT42_014335.
(2) D-glycero-beta-D-manno-Heptose 7-phosphate <=> D-glycero-beta-D-manno-Heptose 1,7-bisphosphate. ATP + D-glycero-beta-D-manno-Heptose 7-phosphate <=> ADP + D-glycero-beta-D-manno-Heptose 1,7-bisphosphate (R05646, EC 2.7.1.167). Catalysed by D-beta-D-heptose 7-phosphate kinase / D-beta-D-heptose 1-phosphate adenosyltransferase: hldE (LGT42_014360).
(3) D-glycero-beta-D-manno-Heptose 1,7-bisphosphate <=> D-glycero-beta-D-manno-Heptose 1-phosphate. D-glycero-beta-D-manno-Heptose 1,7-bisphosphate + H2O <=> D-glycero-beta-D-manno-Heptose 1-phosphate + Orthophosphate (R05647, EC 3.1.3.82). Catalysed by D-glycero-D-manno-heptose 1,7-bisphosphate phosphatase: gmhB (LGT42_000065).
(4) D-glycero-beta-D-manno-Heptose 1-phosphate <=> ADP-D-glycero-beta-D-manno-heptose. ATP + D-glycero-beta-D-manno-Heptose 1-phosphate <=> Diphosphate + ADP-D-glycero-beta-D-manno-heptose (R05644, EC 2.7.7.70). Catalysed by D-beta-D-heptose 7-phosphate kinase / D-beta-D-heptose 1-phosphate adenosyltransferase: hldE.
(5) ADP-D-glycero-beta-D-manno-heptose <=> ADP-L-glycero-beta-D-manno-heptose. Reaction R05176. No gene is listed for this step.

## Reaction sequence 62 (genes listed for only part of it)
(1) L-Valine <=> 3-Methyl-2-oxobutanoic acid. Reaction R01214 (LGT42_003005), as in step 5 of reaction sequence 3.
(2) 3-Methyl-2-oxobutanoic acid <=> 2-Dehydropantoate. 5,10-Methylenetetrahydrofolate + 3-Methyl-2-oxobutanoic acid + H2O <=> Tetrahydrofolate + 2-Dehydropantoate (R01226, EC 2.1.2.11). Catalysed by 3-methyl-2-oxobutanoate hydroxymethyltransferase: panB (LGT42_007065).
(3) 2-Dehydropantoate <=> (R)-Pantoate. Reaction R02472. No gene is listed for this step.
(4) New starting compound: L-Aspartate <=> beta-Alanine. L-Aspartate <=> beta-Alanine + CO2 (R00489, EC 4.1.1.11). Catalysed by aspartate 1-decarboxylase: LGT42_007075.
(5) (R)-Pantoate + beta-Alanine <=> Pantothenate. ATP + (R)-Pantoate + beta-Alanine <=> AMP + Diphosphate + Pantothenate (R02473, EC 6.3.2.1). Catalysed by pantoate--beta-alanine ligase: panC (LGT42_007070).

## Reaction sequence 63 (genes listed for only part of it)
(1) D-Erythrose 4-phosphate <=> 4-Phospho-D-erythronate. Reaction R01825. No gene is listed for this step.
(2) 4-Phospho-D-erythronate <=> 2-Oxo-3-hydroxy-4-phosphobutanoate. Reaction R04210. No gene is listed for this step.
(3) 2-Oxo-3-hydroxy-4-phosphobutanoate <=> O-Phospho-4-hydroxy-L-threonine. O-Phospho-4-hydroxy-L-threonine + 2-Oxoglutarate <=> 2-Oxo-3-hydroxy-4-phosphobutanoate + L-Glutamate (R05085, EC 2.6.1.52). Catalysed by phosphoserine aminotransferase: serC (LGT42_008180).
(4) O-Phospho-4-hydroxy-L-threonine <=> 2-Amino-3-oxo-4-phosphonooxybutyrate. O-Phospho-4-hydroxy-L-threonine + NAD+ <=> 2-Amino-3-oxo-4-phosphonooxybutyrate + NADH + H+ (R05681, EC 1.1.1.262). Catalysed by 4-hydroxythreonine-4-phosphate dehydrogenase: pdxA (LGT42_007340).
(5) 2-Amino-3-oxo-4-phosphonooxybutyrate <=> 3-Amino-2-oxopropyl phosphate. 2-Amino-3-oxo-4-phosphonooxybutyrate <=> 3-Amino-2-oxopropyl phosphate + CO2 (R07406, EC 1.1.1.262). Catalysed by 4-hydroxythreonine-4-phosphate dehydrogenase: pdxA.
(6) 3-Amino-2-oxopropyl phosphate <=> Pyridoxine phosphate. 3-Amino-2-oxopropyl phosphate + 1-Deoxy-D-xylulose 5-phosphate <=> Pyridoxine phosphate + Orthophosphate + 2 H2O (R05838, EC 2.6.99.2). Catalysed by pyridoxine 5-phosphate synthase: pdxJ (LGT42_011575).
(7) Pyridoxine phosphate <=> Pyridoxal phosphate. Reaction R00278. No gene is listed for this step.

## Reaction sequence 64 (genes listed for only part of it)
(1) Betaine <=> N,N-Dimethylglycine. Reaction R13016. No gene is listed for this step.
(2) N,N-Dimethylglycine <=> Sarcosine. Reaction R01564 or R01565 or R13028. No gene is listed for this step.
(3) Sarcosine <=> Glycine. Sarcosine + H2O + Oxygen <=> Glycine + Formaldehyde + Hydrogen peroxide (R00610, EC 1.5.3.1). Catalysed by sarcosine oxidase, subunit alpha: LGT42_011280; sarcosine oxidase, subunit beta: LGT42_011290; sarcosine oxidase, subunit delta: LGT42_011285. Alternatively: Sarcosine + Tetrahydrofolate + Oxygen <=> Glycine + 5,10-Methylenetetrahydrofolate + Hydrogen peroxide (R12967, EC 1.5.3.24). Catalysed by sarcosine oxidase, subunit alpha: LGT42_011280; sarcosine oxidase, subunit beta: LGT42_011290; sarcosine oxidase, subunit delta: LGT42_011285.
(4) Glycine <=> L-Serine. Reaction R00945 (LGT42_007015), as in step 1 of reaction sequence 30.
(5) L-Serine <=> Pyruvate. L-Serine <=> Pyruvate + Ammonia (R00220, EC 4.3.1.19). Catalysed by threonine dehydratase: ilvA (LGT42_005185).

## Reaction sequence 65 (genes listed for only part of it)
(1) AMP <=> IMP. Reaction R00181. No gene is listed for this step.
(2) IMP <=> Inosine. IMP + H2O <=> Inosine + Orthophosphate (R01126, EC 3.1.3.5). Catalysed by 5'-nucleotidase: LGT42_008490; 5'/3'-nucleotidase: surE (LGT42_004430).
(3) From the substrate of step 1: AMP <=> Adenosine. AMP + H2O <=> Adenosine + Orthophosphate (R00183, EC 3.1.3.5). Catalysed by 5'-nucleotidase: LGT42_008490; 5'/3'-nucleotidase: surE.
(4) Adenosine <=> Inosine. Adenosine + H2O <=> Inosine + Ammonia (R01560, EC 3.5.4.4). Catalysed by purine-nucleoside/S-methyl-5'-thioadenosine phosphorylase / adenosine deaminase: pgeF (LGT42_014280).
(5) Inosine <=> Hypoxanthine. Inosine + Orthophosphate <=> Hypoxanthine + alpha-D-Ribose 1-phosphate (R01863, EC 2.4.2.1). Catalysed by purine-nucleoside/S-methyl-5'-thioadenosine phosphorylase / adenosine deaminase: pgeF; purine/pyrimidine-nucleoside phosphorylase: LGT42_006285.
(6) Hypoxanthine <=> Xanthine. Reaction R01768 or R01769. No gene is listed for this step.
(7) Xanthine <=> Urate. Reaction R02103 or R02107. No gene is listed for this step.

## Reaction sequence 66
(1) Chorismate <=> Prephenate (R01715, EC 5.4.99.5). Catalysed by chorismate mutase / prephenate dehydratase: pheA (LGT42_008185).
(2) Prephenate <=> 3-(4-Hydroxyphenyl)pyruvate. Prephenate + NAD+ <=> 3-(4-Hydroxyphenyl)pyruvate + CO2 + NADH + H+ (R01728, EC 1.3.1.12). Catalysed by prephenate dehydrogenase: LGT42_011830.
(3) 3-(4-Hydroxyphenyl)pyruvate <=> L-Tyrosine. L-Tyrosine + 2-Oxoglutarate <=> 3-(4-Hydroxyphenyl)pyruvate + L-Glutamate (R00734, EC 2.6.1.1, 2.6.1.9). Catalysed by aspartate aminotransferase: LGT42_011160; histidinol-phosphate aminotransferase: hisC.

## Reaction sequence 67 (genes listed for only part of it)
(1) Pyruvate <=> (R)-2-Methylmalate. Reaction R07399. No gene is listed for this step.
(2) (R)-2-Methylmalate <=> 2-Methylmaleate. (R)-2-Methylmalate <=> 2-Methylmaleate + H2O (R03896, EC 4.2.1.35). Catalysed by 3-isopropylmalate/(R)-2-methylmalate dehydratase large subunit: leuC; 3-isopropylmalate/(R)-2-methylmalate dehydratase small subunit: leuD.
(3) 2-Methylmaleate <=> D-erythro-3-Methylmalate. 2-Methylmaleate + H2O <=> D-erythro-3-Methylmalate (R03898, EC 4.2.1.35). Catalysed by 3-isopropylmalate/(R)-2-methylmalate dehydratase large subunit: leuC; 3-isopropylmalate/(R)-2-methylmalate dehydratase small subunit: leuD.
(4) D-erythro-3-Methylmalate <=> 2-Oxobutanoate. 2-Oxobutanoate + CO2 + NADH + H+ <=> D-erythro-3-Methylmalate + NAD+ (R00994, EC 1.1.1.85). Catalysed by 3-isopropylmalate dehydrogenase: leuB.

## Reaction sequence 68 (genes listed for only part of it)
(1) 5-(2-Hydroxyethyl)-4-methylthiazole <=> 4-Methyl-5-(2-phosphooxyethyl)thiazole. Reaction R04448. No gene is listed for this step.
(2) New starting compound: 4-Amino-5-hydroxymethyl-2-methylpyrimidine <=> 4-Amino-2-methyl-5-(phosphooxymethyl)pyrimidine. ATP + 4-Amino-5-hydroxymethyl-2-methylpyrimidine <=> ADP + 4-Amino-2-methyl-5-(phosphooxymethyl)pyrimidine (R03471, EC 2.7.1.49). Catalysed by hydroxymethylpyrimidine kinase / phosphomethylpyrimidine kinase / thiamine-phosphate diphosphorylase: thiE.
(3) 4-Amino-2-methyl-5-(phosphooxymethyl)pyrimidine <=> 4-Amino-5-hydroxymethyl-2-methylpyrimidine diphosphate. Reaction R04509 (thiE), as in step 7 of reaction sequence 60.
(4) 4-Amino-5-hydroxymethyl-2-methylpyrimidine diphosphate + 4-Methyl-5-(2-phosphooxyethyl)thiazole <=> Thiamin monophosphate. 4-Amino-5-hydroxymethyl-2-methylpyrimidine diphosphate + 4-Methyl-5-(2-phosphooxyethyl)thiazole <=> Diphosphate + Thiamin monophosphate (R03223, EC 2.5.1.3). Catalysed by hydroxymethylpyrimidine kinase / phosphomethylpyrimidine kinase / thiamine-phosphate diphosphorylase: thiE.

## Reaction sequence 69 (genes listed for only part of it)
(1) 3-Phospho-D-glycerate <=> 3-Phosphonooxypyruvate. Reaction R01513. No gene is listed for this step.
(2) 3-Phosphonooxypyruvate <=> O-Phospho-L-serine. O-Phospho-L-serine + 2-Oxoglutarate <=> 3-Phosphonooxypyruvate + L-Glutamate (R04173, EC 2.6.1.52). Catalysed by phosphoserine aminotransferase: serC.
(3) O-Phospho-L-serine <=> L-Serine. O-Phospho-L-serine + H2O <=> L-Serine + Orthophosphate (R00582, EC 3.1.3.3). Catalysed by phosphoserine phosphatase: serB (LGT42_007180).

## Reaction sequence 70 (genes listed for only part of it)
(1) Dimethylallyl diphosphate + Isopentenyl diphosphate <=> Geranyl diphosphate. Dimethylallyl diphosphate + Isopentenyl diphosphate <=> Diphosphate + Geranyl diphosphate (R01658, EC 2.5.1.1). Catalysed by farnesyl diphosphate synthase: ispA (LGT42_012545).
(2) Geranyl diphosphate + Isopentenyl diphosphate <=> trans,trans-Farnesyl diphosphate. Geranyl diphosphate + Isopentenyl diphosphate <=> Diphosphate + trans,trans-Farnesyl diphosphate (R02003, EC 2.5.1.10). Catalysed by farnesyl diphosphate synthase: ispA.
(3) trans,trans-Farnesyl diphosphate + Isopentenyl diphosphate <=> Geranylgeranyl diphosphate. Reaction R02061. No gene is listed for this step.

## Reaction sequence 71 (genes listed for only part of it)
(1) L-Methionine <=> S-Adenosyl-L-methionine. Orthophosphate + Diphosphate + S-Adenosyl-L-methionine <=> ATP + L-Methionine + H2O (R00177, EC 2.5.1.6). Catalysed by S-adenosylmethionine synthetase: metK (LGT42_003230).
(2) S-Adenosyl-L-methionine <=> S-Adenosyl-L-homocysteine. Reaction R04858. No gene is listed for this step.
(3) S-Adenosyl-L-homocysteine <=> L-Homocysteine. S-Adenosyl-L-homocysteine + H2O <=> Adenosine + L-Homocysteine (R00192, EC 3.13.2.1). Catalysed by adenosylhomocysteinase: ahcY (LGT42_003225).
(4) L-Serine + L-Homocysteine <=> L-Cystathionine. Reaction R01290. No gene is listed for this step.

## Reaction sequence 72 (genes listed for only part of it)
(1) L-Arginine <=> Agmatine. L-Arginine <=> Agmatine + CO2 (R00566, EC 4.1.1.19). Catalysed by arginine decarboxylase: speA (LGT42_007705).
(2) Agmatine <=> Putrescine. Reaction R01157. No gene is listed for this step.
(3) New starting compound: S-Adenosyl-L-methionine <=> S-Adenosylmethioninamine. Reaction R00178. No gene is listed for this step.
(4) S-Adenosylmethioninamine + Putrescine <=> Spermidine. S-Adenosylmethioninamine + Putrescine <=> 5'-Methylthioadenosine + Spermidine (R01920, EC 2.5.1.16). Catalysed by spermidine synthase: LGT42_009835.

## Reaction sequence 73
(1) Starch <=> D-Glucose 1-phosphate. Starch + Orthophosphate <=> Amylose + D-Glucose 1-phosphate (R02111, EC 2.4.1.1). Catalysed by glycogen phosphorylase: LGT42_003805, glgP (LGT42_014590); 4-alpha-glucanotransferase: malQ (LGT42_006890).
(2) D-Glucose 1-phosphate <=> D-Glucose 6-phosphate (R08639, EC 5.4.2.2). Catalysed by phosphoglucomutase: LGT42_008475; phosphomannomutase / phosphoglucomutase: LGT42_014145.

## Reaction sequence 74 (genes listed for only part of it)
(1) GMP <=> Guanosine. GMP + H2O <=> Guanosine + Orthophosphate (R01227, EC 3.1.3.5). Catalysed by 5'-nucleotidase: LGT42_008490; 5'/3'-nucleotidase: surE.
(2) Guanosine <=> Guanine. Guanosine + Orthophosphate <=> Guanine + alpha-D-Ribose 1-phosphate (R02147, EC 2.4.2.1). Catalysed by purine-nucleoside/S-methyl-5'-thioadenosine phosphorylase / adenosine deaminase: pgeF; purine/pyrimidine-nucleoside phosphorylase: LGT42_006285.
(3) Guanine <=> Xanthine. Reaction R01676. No gene is listed for this step.
(4) Xanthine <=> Urate. Reaction R02103 or R02107. No gene is listed for this step.

## Reaction sequence 75 (genes listed for only part of it)
(1) Sedoheptulose 7-phosphate <=> D-glycero-alpha-D-manno-Heptose 7-phosphate (R09769, EC 5.3.1.28). Catalysed by D-sedoheptulose 7-phosphate isomerase: LGT42_014335.
(2) D-glycero-alpha-D-manno-Heptose 7-phosphate <=> D-glycero-alpha-D-manno-Heptose 1,7-bisphosphate. Reaction R09770. No gene is listed for this step.
(3) D-glycero-alpha-D-manno-Heptose 1,7-bisphosphate <=> D-glycero-alpha-D-manno-Heptose 1-phosphate. D-glycero-alpha-D-manno-Heptose 1,7-bisphosphate + H2O <=> D-glycero-alpha-D-manno-Heptose 1-phosphate + Orthophosphate (R09771, EC 3.1.3.83). Catalysed by D-glycero-D-manno-heptose 1,7-bisphosphate phosphatase: gmhB.
(4) D-glycero-alpha-D-manno-Heptose 1-phosphate <=> GDP-D-glycero-alpha-D-manno-heptose. Reaction R09772. No gene is listed for this step.

## Reaction sequence 76 (genes listed for only part of it)
(1) D-Mannose <=> D-Mannose 6-phosphate. Reaction R01326. No gene is listed for this step.
(2) D-Mannose 6-phosphate <=> D-Mannose 1-phosphate (R01818, EC 5.4.2.8). Catalysed by phosphomannomutase: LGT42_012840; phosphomannomutase / phosphoglucomutase: LGT42_014145.
(3) D-Mannose 1-phosphate <=> GDP-mannose. GTP + D-Mannose 1-phosphate <=> Diphosphate + GDP-mannose (R00885, EC 2.7.7.13). Catalysed by mannose-1-phosphate guanylyltransferase: LGT42_011480.

## Further reactions
  3-Oxopropanoate <=> 3-Hydroxypropanoate. 3-Hydroxypropanoate + NADP+ <=> 3-Oxopropanoate + NADPH + H+ (R09289, EC 1.1.1.-). Catalysed by 3-hydroxy acid dehydrogenase / malonic semialdehyde reductase: LGT42_012630.
  2-Hydroxymuconate <=> gamma-Oxalocrotonate (R03966, EC 5.3.2.6). Catalysed by 4-oxalocrotonate tautomerase: LGT42_009265.
  2-Hydroxy-5-methyl-cis,cis-muconate <=> 2-Oxo-5-methyl-cis-muconate (R05389, EC 5.3.2.6). Catalysed by 4-oxalocrotonate tautomerase: LGT42_009265.
  2-Oxoglutarate <=> L-Glutamate. L-Glutamate + NADP+ + H2O <=> 2-Oxoglutarate + Ammonia + NADPH + H+ (R00248, EC 1.4.1.13, 1.4.1.4). Catalysed by glutamate dehydrogenase (NADP+): gdhA (LGT42_006750); glutamate synthase (NADPH) large chain: gltB (LGT42_001695); glutamate synthase (NADPH) small chain: LGT42_001700.
  5'-Methylthioadenosine <=> S-Methyl-5-thio-D-ribose 1-phosphate. 5'-Methylthioadenosine + Orthophosphate <=> Adenine + S-Methyl-5-thio-D-ribose 1-phosphate (R01402, EC 2.4.2.28). Catalysed by purine-nucleoside/S-methyl-5'-thioadenosine phosphorylase / adenosine deaminase: pgeF.
  S-Methyl-5-thio-D-ribose 1-phosphate <=> S-Methyl-5-thio-D-ribulose 1-phosphate (R04420, EC 5.3.1.23). Catalysed by methylthioribose-1-phosphate isomerase: mtnA (LGT42_013520).
  Cobyrinate <=> Cob(II)yrinate a,c diamide. Cobyrinate + 2 L-Glutamine + 2 ATP + 2 H2O <=> Cob(II)yrinate a,c diamide + 2 L-Glutamate + 2 ADP + 2 Orthophosphate (R05815, EC 6.3.5.11). Catalysed by cobyrinic acid a,c-diamide synthase: LGT42_007240.
  Geranylgeranyl diphosphate <=> Prephytoene diphosphate. 2 Geranylgeranyl diphosphate <=> Diphosphate + Prephytoene diphosphate (R02065, EC 2.5.1.32). Catalysed by 15-cis-phytoene synthase: hpnD (LGT42_000245).
  Prephytoene diphosphate <=> 15-cis-Phytoene. Prephytoene diphosphate <=> Diphosphate + 15-cis-Phytoene (R04218, EC 2.5.1.32). Catalysed by 15-cis-phytoene synthase: hpnD.
  trans-Anhydromevalonate 5-phosphate <=> Isopentenyl phosphate. trans-Anhydromevalonate 5-phosphate <=> Isopentenyl phosphate + CO2 (R12895, EC 4.1.1.126). Catalysed by flavin prenyltransferase: LGT42_013850.
  5-Oxopentanoate <=> Glutarate. 5-Oxopentanoate + NAD+ + H2O <=> Glutarate + NADH + H+ (R02401, EC 1.2.1.20). Catalysed by succinate-semialdehyde dehydrogenase / glutarate-semialdehyde dehydrogenase: LGT42_012470.
  Hydrogenobyrinate <=> Hydrogenobyrinate a,c diamide. Hydrogenobyrinate + 2 L-Glutamine + 2 ATP + 2 H2O <=> Hydrogenobyrinate a,c diamide + 2 Orthophosphate + 2 L-Glutamate + 2 ADP (R05224, EC 6.3.5.9). Catalysed by cobyrinic acid a,c-diamide synthase: LGT42_007240.
  Hydrogenobyrinate a,c diamide <=> Cob(II)yrinate a,c diamide. Hydrogenobyrinate a,c diamide + Cobalt ion + ATP + H2O <=> Cob(II)yrinate a,c diamide + Orthophosphate + ADP + H+ (R05227, EC 6.6.1.2). Catalysed by cobaltochelatase CobN: LGT42_008655; cobaltochelatase CobS: LGT42_014880.
  2-Phosphoglycolate <=> Glycolate. 2-Phosphoglycolate + H2O <=> Glycolate + Orthophosphate (R01334, EC 3.1.3.18). Catalysed by phosphoglycolate phosphatase: LGT42_005110.
  Glycine <=> Ammonia. Glycine + Tetrahydrofolate + NAD+ <=> 5,10-Methylenetetrahydrofolate + Ammonia + CO2 + NADH + H+ (R01221, EC 1.4.1.27). Catalysed by dihydrolipoyl dehydrogenase: lpdA; glycine cleavage system H protein: gcvH (LGT42_006895).
  Uridine <=> alpha-D-Ribose 1-phosphate. Uridine + Orthophosphate <=> Uracil + alpha-D-Ribose 1-phosphate (R01876, EC 2.4.2.2). Catalysed by purine/pyrimidine-nucleoside phosphorylase: LGT42_006285.
  D-Ribulose 1-phosphate <=> Glycerone phosphate. D-Ribulose 1-phosphate <=> Glycerone phosphate + Glycolaldehyde (R12696, EC 4.1.2.17). Catalysed by L-fuculose-phosphate aldolase: LGT42_004395.
  Demethylmenaquinol <=> Menaquinol. Demethylmenaquinol + S-Adenosyl-L-methionine <=> Menaquinol + S-Adenosyl-L-homocysteine (R09736, EC 2.1.1.163). Catalysed by demethylmenaquinone methyltransferase / 2-methoxy-6-polyprenyl-1,4-benzoquinol methylase: ubiE.
  UDP-glucose <=> UDP-glucuronate. UDP-glucose + H2O + 2 NAD+ <=> UDP-glucuronate + 2 NADH + 2 H+ (R00286, EC 1.1.1.22). Catalysed by UDPglucose 6-dehydrogenase: LGT42_012895.
  Coproporphyrin III <=> Fe-coproporphyrin III. Fe-coproporphyrin III + 2 H+ <=> Coproporphyrin III + Fe2+ (R11329, EC 4.99.1.9). Catalysed by protoporphyrin/coproporphyrin ferrochelatase: hemH.
  Glycine <=> Iminoglycine. Glycine + Oxygen <=> Iminoglycine + Hydrogen peroxide (R07463, EC 1.4.3.19). Catalysed by glycine oxidase: LGT42_008140.
  L-Leucine <=> 4-Methyl-2-oxopentanoate. L-Leucine + 2-Oxoglutarate <=> 4-Methyl-2-oxopentanoate + L-Glutamate (R01090, EC 2.6.1.42). Catalysed by branched-chain amino acid aminotransferase: LGT42_003005.
  L-Galactose <=> L-Galactono-1,4-lactone. L-Galactose + NAD+ <=> L-Galactono-1,4-lactone + NADH + H+ (R07675, EC 1.1.1.122). Catalysed by D-threo-aldose 1-dehydrogenase: LGT42_004585.
  Oxaloacetate <=> L-Aspartate. L-Aspartate + 2-Oxoglutarate <=> Oxaloacetate + L-Glutamate (R00355, EC 2.6.1.1). Catalysed by aspartate aminotransferase: LGT42_011160.
  CO2 <=> Formylmethanofuran. Formylmethanofuran + 2 Oxidized ferredoxin + H2O <=> Methanofuran + 2 Reduced ferredoxin + CO2 + 2 H+ (R03015, EC 1.2.7.12). Catalysed by formylmethanofuran dehydrogenase subunit A: LGT42_001490; formylmethanofuran dehydrogenase subunit B: LGT42_001485; formylmethanofuran dehydrogenase subunit C: LGT42_001500.
  Formylmethanofuran <=> 5-Formyl-5,6,7,8-tetrahydromethanopterin. Formylmethanofuran + 5,6,7,8-Tetrahydromethanopterin <=> Methanofuran + 5-Formyl-5,6,7,8-tetrahydromethanopterin (R03390, EC 2.3.1.101). Catalysed by formylmethanofuran--tetrahydromethanopterin N-formyltransferase: fhcD (LGT42_001495).
  5-Formyl-5,6,7,8-tetrahydromethanopterin <=> 5,10-Methenyltetrahydromethanopterin. 5,10-Methenyltetrahydromethanopterin + H2O <=> 5-Formyl-5,6,7,8-tetrahydromethanopterin + H+ (R03464, EC 3.5.4.27). Catalysed by methenyltetrahydromethanopterin cyclohydrolase: mch (LGT42_002855).
  Anthraniloyl-CoA <=> 2-Methylquinolin-4-ol. Anthraniloyl-CoA + 2 Malonyl-CoA <=> 2-Methylquinolin-4-ol + 3 CO2 + 3 CoA (R12049, EC 2.3.1.-). Catalysed by acyl carrier protein: acpP (LGT42_008570).
  Indoleglycerol phosphate <=> Indole. Indoleglycerol phosphate <=> Indole + D-Glyceraldehyde 3-phosphate (R02340, EC 4.2.1.20). Catalysed by tryptophan synthase alpha chain: trpA; tryptophan synthase beta chain: trpB.
  Nitrite <=> Nitric oxide. Nitric oxide + H2O + Ferricytochrome c <=> Nitrite + Ferrocytochrome c + H+ (R00783, EC 1.7.2.1). Catalysed by nitrite reductase (NO-forming): nirK (LGT42_015430).
  Nitrite <=> Nitric oxide. Nitric oxide + H2O + Oxidized azurin <=> Nitrite + Reduced azurin + H+ (R00785, EC 1.7.2.1). Catalysed by nitrite reductase (NO-forming): nirK.
  Acetate <=> Acetyl phosphate. ATP + Acetate <=> ADP + Acetyl phosphate (R00315, EC 2.7.2.1). Catalysed by acetate kinase: LGT42_012945.
  Acetate <=> Acetyl-CoA. ATP + Acetate + CoA <=> AMP + Diphosphate + Acetyl-CoA (R00235, EC 6.2.1.1). Catalysed by acetyl-CoA synthetase: acs (LGT42_009095).
  5,10-Methylenetetrahydrofolate <=> 5-Methyltetrahydrofolate. 5-Methyltetrahydrofolate + NAD+ <=> 5,10-Methylenetetrahydrofolate + NADH + H+ (R07168, EC 1.5.1.54). Catalysed by methylenetetrahydrofolate reductase (NADH): metF (LGT42_003220).
  Starch <=> Maltodextrin. Starch + n H2O <=> (n+1) Maltodextrin (R11261, EC 3.2.1.68). Catalysed by isoamylase: glgX (LGT42_014560).
  L-Threonine <=> 2-Oxobutanoate. L-Threonine <=> 2-Oxobutanoate + Ammonia (R00996, EC 4.3.1.19). Catalysed by threonine dehydratase: ilvA.
  7,8-Dihydroneopterin 3'-triphosphate <=> 6-Pyruvoyltetrahydropterin. 7,8-Dihydroneopterin 3'-triphosphate <=> 6-Pyruvoyltetrahydropterin + Triphosphate (R04286, EC 4.2.3.12). Catalysed by 6-pyruvoyltetrahydropterin/6-carboxytetrahydropterin synthase: queD.
  D-Glyceraldehyde 3-phosphate <=> (5-Formylfuran-3-yl)methyl phosphate. (5-Formylfuran-3-yl)methyl phosphate + Orthophosphate + 2 H2O <=> 2 D-Glyceraldehyde 3-phosphate (R10935, EC 4.2.3.153). Catalysed by (5-formylfuran-3-yl)methyl phosphate synthase: LGT42_001315.
  [5-(Aminomethyl)furan-3-yl]methyl diphosphate + gamma-Glutamyltyramine <=> (4-{4-[2-(gamma-L-Glutamylamino)ethyl]phenoxymethyl}furan-2-yl)methanamine. [5-(Aminomethyl)furan-3-yl]methyl diphosphate + gamma-Glutamyltyramine <=> (4-{4-[2-(gamma-L-Glutamylamino)ethyl]phenoxymethyl}furan-2-yl)methanamine + Diphosphate (R11040, EC 2.5.1.131). Catalysed by (4-(4-[2-(gamma-L-glutamylamino)ethyl]phenoxymethyl)furan-2-yl)methanamine synthase: LGT42_002825.
  Ammonia <=> L-Glutamine. ATP + L-Glutamate + Ammonia <=> ADP + Orthophosphate + L-Glutamine (R00253, EC 6.3.1.2). Catalysed by glutamine synthetase: LGT42_000660, glnT (LGT42_011270), glnA (LGT42_012000).
  (2R)-3-Sulfolactate <=> 3-Sulfopyruvate. (2R)-3-Sulfolactate + NAD+ <=> 3-Sulfopyruvate + NADH + H+ (R07136, EC 1.1.1.37). Catalysed by malate dehydrogenase: LGT42_002640.
  8-Amino-7-(carboxyamino)nonanoate <=> Dethiobiotin. 8-Amino-7-(carboxyamino)nonanoate + ATP <=> Dethiobiotin + ADP + Orthophosphate (R12934, EC 6.3.3.3). Catalysed by dethiobiotin synthetase: bioD.
  L-Histidine <=> Hercynine. L-Histidine + 3 S-Adenosyl-L-methionine + H+ <=> Hercynine + 3 S-Adenosyl-L-homocysteine (R01169, EC 2.1.1.44). Catalysed by L-histidine Nalpha-methyltransferase: egtD (LGT42_005005).
  1D-myo-Inositol 3-phosphate <=> myo-Inositol. 1D-myo-Inositol 3-phosphate + H2O <=> myo-Inositol + Orthophosphate (R01187, EC 3.1.3.25). Catalysed by myo-inositol-1(or 4)-monophosphatase: suhB (LGT42_011690), LGT42_014275.
  Dihydrolipoylprotein <=> Lipoylprotein. Dihydrolipoylprotein + NAD+ <=> Lipoylprotein + NADH + H+ (R03815, EC 1.8.1.4). Catalysed by dihydrolipoyl dehydrogenase: lpdA.
  UDP-alpha-D-galactose <=> UDP-glucose. UDP-glucose <=> UDP-alpha-D-galactose (R00291, EC 5.1.3.2). Catalysed by UDP-glucose 4-epimerase: galE (LGT42_011485).
  1-Acyl-sn-glycerol 3-phosphate <=> Phosphatidate. Phosphatidate + CoA <=> 1-Acyl-sn-glycerol 3-phosphate + Acyl-CoA (R02241, EC 2.3.1.51). Catalysed by 1-acyl-sn-glycerol-3-phosphate acyltransferase: LGT42_000060, LGT42_014205.

Name of this pathway: Metabolic pathways - Methylophaga pinxianii
KEGG pathway mpin01100
